avenanthramide biosynthesis in an organism or community that the file does not name
Subsystem of filtered-Reactions.tbl (DriesClose/Validation-PaRMMoSaHN), a genome-scale metabolic model of an organism or community that the file does not name. It holds 3 reactions and 1 gene.

- S-Adenosyl-L-methionine + Caffeoyl-CoA ⇌ H+ + S-Adenosyl-homocysteine + Feruloyl-CoA in the cytosol. S-Adenosyl-L-methionine:caffeoyl-CoA 3-O-methyltransferase (EC 2.1.1.104), encoded by EABAIN_09330. KEGG R01942; MetaNetX MNXR107243.
- S-Adenosyl-L-methionine + 5-Hydroxyferuloyl-CoA ⇌ 2 H+ + S-Adenosyl-homocysteine + Sinapoyl-CoA in the cytosol. S-adenosyl-L-methionine:caffeoyl-CoA 3-O-methyltransferase (EC 2.1.1.104), encoded by EABAIN_09330. KEGG R06578; MetaNetX MNXR110365.
- ATP + CoA + Ferulate → PPi + H+ + AMP + Feruloyl-CoA in the cytosol. Ferulate:CoA ligase (AMP-forming) (EC 6.2.1.34), no gene assigned. KEGG R02194; MetaNetX MNXR99582.